One subsystem of AGORA2 Escherichia coli ED1a, a genome-scale metabolic model of Escherichia coli ED1a, version 2.01: 4 reactions and 11 genes.

- Geranyl diphosphate + Water <=> (3R)-Linalool + Diphosphate in the cytosol. geranyl-diphosphate diphosphate-lyase [(3R)-linalool-forming], encoded by ECED1_RS04975 or WP_001295939.1.
- Water + Nicotinamide adenine dinucleotide + trans-Citral <=> Geranic acid + 2 proton + Nicotinamide adenine dinucleotide - reduced in the cytosol. geranial:NAD+ oxidoreductase, encoded by ECED1_RS20690 or WP_000799949.1 or WP_001289165.1.
- 3-Hydroxy-5-methylhex-4-enoyl-CoA + Nicotinamide adenine dinucleotide <=> 5-Methyl-3-oxo-4-hexenoyl-CoA + proton + Nicotinamide adenine dinucleotide - reduced in the cytosol. 3-hydroxy-5-methylhex-4-enoyl-CoA:NAD+ oxidoreductase, encoded by ECED1_RS22925 or ECED1_RS14220.
- 3-Hydroxy-3-(4-methylpent-3-en-1-yl)glutaryl-CoA <=> 7-Methyl-3-oxo-6-octenoyl-CoA + Acetate in the cytosol. 3-hydroxy-3-(4-methylpent-3-en-1-yl)glutaryl-CoA acetate-lyase, encoded by ECED1_RS24760 or WP_001149832.1 or WP_000224708.1 or ECED1_RS19565.

Subsystem: Geraniol degradation